Pathway: Glyoxylate and dicarboxylate metabolism - Mycobacterium avium subsp. paratuberculosis K-10
KEGG pathway mpa00630
Organism: Mycobacterium avium subsp. paratuberculosis K-10 (Prokaryotes > Bacteria > Actinomycetota > Mycobacterium)
Genes are placed on KEGG's reference pathway by orthology. The organism may not use every step.
Class: Metabolism > Carbohydrate metabolism

Glyoxylate cycle (module M00012, complete in this genome):
Step 1: Acetyl-CoA + Oxaloacetate <=> Citrate. Citrate + CoA <=> Acetyl-CoA + H2O + Oxaloacetate (R00351, EC 2.3.3.1, 2.3.3.5). Catalysed by citrate synthase: gltA1 (MAP_0295c), citA (MAP_0827c), gltA2 (MAP_0829).
Step 2: Citrate <=> cis-Aconitate. Citrate <=> cis-Aconitate + H2O (R01325, EC 4.2.1.3). Catalysed by aconitate hydratase: acn (MAP_1201c).
Step 3: cis-Aconitate <=> Isocitrate. Isocitrate <=> cis-Aconitate + H2O (R01900, EC 4.2.1.3). Catalysed by aconitate hydratase: acn.
Step 4: Isocitrate => Glyoxylate. Isocitrate <=> Succinate + Glyoxylate (R00479, EC 4.1.3.1). Catalysed by isocitrate/methylisocitrate lyase: aceAb (MAP_1643), aceA (MAP_3961).
Step 5: Acetyl-CoA + Glyoxylate <=> (S)-Malate. (S)-Malate + CoA <=> Acetyl-CoA + H2O + Glyoxylate (R00472, EC 2.3.3.9). Catalysed by malate synthase: glcB (MAP_1549c).
Step 6: (S)-Malate <=> Oxaloacetate. (S)-Malate + NAD+ <=> Oxaloacetate + NADH + H+ (R00342, EC 1.1.1.37). Catalysed by malate dehydrogenase: mdh (MAP_2541c).

Propanoyl-CoA metabolism, propanoyl-CoA => succinyl-CoA (module M00741, complete in this genome):
Step 1: Propanoyl-CoA => (S)-Methylmalonyl-CoA. ATP + Propanoyl-CoA + HCO3- <=> ADP + Orthophosphate + (S)-Methylmalonyl-CoA (R01859, EC 6.4.1.3). Catalysed by acetyl-CoA/propionyl-CoA/long-chain acyl-CoA carboxylase, biotin carboxylase, biotin carboxyl carrier protein: accA3 (MAP_3404); acetyl-CoA/propionyl-CoA carboxylase carboxyl transferase subunit: accD6 (MAP_2000); propionyl-CoA/long-chain acyl-CoA carboxylase carboxyl transferase subunit: accD5 (MAP_3399); acyl-CoA carboxylase epsilon subunit: MAP_3400.
Step 2: (S)-Methylmalonyl-CoA => (R)-Methylmalonyl-CoA. (R)-Methylmalonyl-CoA <=> (S)-Methylmalonyl-CoA (R02765, EC 5.1.99.1). Catalysed by methylmalonyl-CoA/ethylmalonyl-CoA epimerase: MAP_2437.
Step 3: (R)-Methylmalonyl-CoA <=> Succinyl-CoA (R00833, EC 5.4.99.2). Catalysed by methylmalonyl-CoA mutase: mutA (MAP_1225), mutB (MAP_1226); methylmalonyl-CoA mutase, N-terminal domain: MAP_0673; methylmalonyl-CoA mutase, C-terminal domain: mcmA2 (MAP_0674).

Further reactions:
* Acetyl-CoA => Acetoacetyl-CoA. 2 Acetyl-CoA <=> CoA + Acetoacetyl-CoA (R00238, EC 2.3.1.16, 2.3.1.9). Catalysed by acetyl-CoA C-acetyltransferase: MAP_0542c, MAP_0686, fadA (MAP_0789), MAP_0898, MAP_1021c, MAP_1577, fadA (MAP_1714), MAP_2060c, MAP_2384, fadA3 (MAP_2407c), fadA4 (MAP_2436c), fadA2 (MAP_3693).
* (2S)-Ethylmalonyl-CoA <=> (2R)-Ethylmalonyl-CoA (R09979, EC 5.1.99.1). Catalysed by methylmalonyl-CoA/ethylmalonyl-CoA epimerase: MAP_2437.
* 2-Phosphoglycolate => Glycolate. 2-Phosphoglycolate + H2O <=> Glycolate + Orthophosphate (R01334, EC 3.1.3.18). Catalysed by phosphoglycolate phosphatase: MAP_1984.
* Glycolate + Oxygen <=> Glyoxylate + Hydrogen peroxide (R00475, EC 1.1.3.15). Catalysed by glycolate dehydrogenase FAD-linked subunit: MAP_2517.
* Hydrogen peroxide => Oxygen. 2 Hydrogen peroxide <=> Oxygen + 2 H2O (R00009, EC 1.11.1.6). Catalysed by catalase: MAP_1725c, MAP_2744c, catB (MAP_3236), MAP_3682, MAP_3683.
* Glycine => L-Serine. 5,10-Methylenetetrahydrofolate + Glycine + H2O <=> Tetrahydrofolate + L-Serine (R00945, EC 2.1.2.1). Catalysed by glycine hydroxymethyltransferase: glyA (MAP_2699c).
* Glycine => Ammonia. Glycine + Tetrahydrofolate + NAD+ <=> 5,10-Methylenetetrahydrofolate + Ammonia + CO2 + NADH + H+ (R01221, EC 1.4.1.27). Catalysed by glycine cleavage system P protein (glycine dehydrogenase): gcvB (MAP_1545); dihydrolipoyl dehydrogenase: MAP_3956; glycine cleavage system T protein (aminomethyltransferase): gcvT (MAP_1951c); glycine cleavage system H protein: gcvH (MAP_1539).
* Formate <=> CO2. Formate + NAD+ <=> H+ + CO2 + NADH (R00519, EC 1.17.1.9). Catalysed by formate dehydrogenase: MAP_3680c; formate dehydrogenase major subunit: MAP_0367, MAP_0368; formate dehydrogenase iron-sulfur subunit: MAP_0369.
* Oxalyl-CoA => Formyl-CoA. Oxalyl-CoA <=> Formyl-CoA + CO2 (R01908, EC 4.1.1.8). Catalysed by oxalyl-CoA decarboxylase: oxcA (MAP_3523c).
* 2-Oxoglutarate + Glyoxylate => 2-Hydroxy-3-oxoadipate. 2-Hydroxy-3-oxoadipate + CO2 <=> 2-Oxoglutarate + Glyoxylate (R00474, EC 2.2.1.5). Catalysed by multifunctional 2-oxoglutarate metabolism enzyme: sucA (MAP_2536).
* Glycolate => Glyoxylate. Glycolate + Acceptor <=> Glyoxylate + Reduced acceptor (R00476, EC 1.1.99.14). Catalysed by glycolate dehydrogenase FAD-linked subunit: MAP_2517.
* L-Glutamate => L-Glutamine. ATP + L-Glutamate + Ammonia <=> ADP + Orthophosphate + L-Glutamine (R00253, EC 6.3.1.2). Catalysed by glutamine synthetase: glnA3 (MAP_1599), glnA1 (MAP_1962), glnA2 (MAP_1966c), glnA4 (MAP_2931c).
* D-Glycerate => 2-Phospho-D-glycerate. D-Glycerate + ATP <=> 2-Phospho-D-glycerate + ADP (R08572, EC 2.7.1.165). Catalysed by glycerate 2-kinase: MAP_1945c.
* Acetate => Acetyl-CoA. ATP + Acetate + CoA <=> AMP + Diphosphate + Acetyl-CoA (R00235, EC 6.2.1.1). Catalysed by acetyl-CoA synthetase: acs (MAP_0407c).

Compounds on the reference map, across all species:
Oxygen; CO2; Ammonia; Pyruvate; Acetyl-CoA; L-Glutamate; 2-Oxoglutarate; Hydrogen peroxide; Acetate; Oxaloacetate; Glycine; Succinate; Glyoxylate; L-Aspartate; Formate; L-Glutamine; L-Serine; Succinyl-CoA; Propanoyl-CoA; Glycerone phosphate; Butanoyl-CoA; (S)-Malate; Citrate; Glycolate; Hydroxypyruvate; 3-Phospho-D-glycerate; Oxalate; D-Glycerate; Glycolaldehyde; Isocitrate; Oxalyl-CoA; Acetoacetyl-CoA; cis-Aconitate; meso-Tartaric acid; 2-Phospho-D-glycerate; (S)-Methylmalonyl-CoA; Formyl-CoA; Crotonoyl-CoA; Pentanoyl-CoA; (R,R)-Tartaric acid; Dihydroxyfumarate; 2-Phosphoglycolate; 4-Hydroxy-2-oxoglutarate; 2-Hydroxy-3-oxopropanoate; D-Ribulose 1,5-bisphosphate; (R)-Methylmalonyl-CoA; Ethylene glycol; Mesaconate; 3-Ethylmalate; 3-Oxalomalate; 3-Propylmalate; Formyl phosphate; 2-Hydroxy-3-oxoadipate; 2-Hydroxy-3-oxosuccinate; trans-2,3-Epoxysuccinate; (R)-3-Hydroxybutanoyl-CoA; L-threo-3-Methylaspartate; L-Malyl-CoA; Iminoaspartate; L-erythro-3-Methylmalyl-CoA; 2-Methylfumaryl-CoA; N-Formylderivatives; (2S)-Ethylmalonyl-CoA; (2S)-Methylsuccinyl-CoA; D-erythro-3-Hydroxyaspartate; (2R)-Ethylmalonyl-CoA; D-Ribulose 1-phosphate

Modules complete in this genome:
* Glyoxylate cycle (M00012)
* Propanoyl-CoA metabolism, propanoyl-CoA => succinyl-CoA (M00741)
* Glycine cleavage system (M00621)

Related pathways:
* Glycolysis / Gluconeogenesis; Citrate cycle (TCA cycle); Pentose phosphate pathway; Ascorbate and aldarate metabolism; Fatty acid degradation; Purine metabolism; Alanine, aspartate and glutamate metabolism; Glycine, serine and threonine metabolism; Cysteine and methionine metabolism; Pyruvate metabolism; Carbon fixation by Calvin cycle; Vitamin B6 metabolism; Nitrogen metabolism
